A KEGG organism pathway
Organism: Dyella telluris (Prokaryotes > Bacteria > other Gammaproteobacteria > Dyella) (part 6 of 8)
Derived from the reference map by orthology, which does not show that the pathway is active here.

Further reactions
* CoA <=> Acyl-carrier protein. CoA + Apo-[acyl-carrier protein] <=> Adenosine 3',5'-bisphosphate + Acyl-carrier protein (R01625, EC 2.7.8.-). Catalysed by 4'-phosphopantetheinyl transferase: H8F01_10045.
* Acyl-carrier protein <=> Pantetheine 4'-phosphate. Acyl-carrier protein + H2O <=> Pantetheine 4'-phosphate + Apo-[acyl-carrier protein] (R01623, EC 3.1.4.14). Catalysed by acyl carrier protein phosphodiesterase: H8F01_08865.
* Pantetheine 4'-phosphate <=> Dephospho-CoA. Dephospho-CoA + H2O <=> Pantetheine 4'-phosphate + AMP (R03036, EC 3.6.1.9). Catalysed by nucleoside triphosphate diphosphatase: mazG (H8F01_14600).
* Acetoacetyl-CoA <=> Acetoacetate. Succinyl-CoA + Acetoacetate <=> Succinate + Acetoacetyl-CoA (R00410, EC 2.8.3.5). Catalysed by 3-oxoacid CoA-transferase: H8F01_14645.
* (S)-3-Hydroxybutanoyl-CoA <=> (R)-3-Hydroxybutanoyl-CoA (R03276, EC 5.1.2.3). Catalysed by 3-hydroxyacyl-CoA dehydrogenase / enoyl-CoA hydratase / 3-hydroxybutyryl-CoA epimerase: H8F01_21575.
* (R)-3-Hydroxybutanoyl-CoA <=> Poly-beta-hydroxybutyrate. n (R)-3-Hydroxybutanoyl-CoA <=> Poly-beta-hydroxybutyrate + n CoA (R04254, EC 2.3.1.304). Catalysed by poly[(R)-3-hydroxyalkanoate] polymerase subunit PhaC: H8F01_17685; poly[(R)-3-hydroxyalkanoate] polymerase subunit PhaE: H8F01_17680.
* Poly-beta-hydroxybutyrate <=> (R)-3-((R)-3-Hydroxybutanoyloxy)butanoate. Poly-beta-hydroxybutyrate + H2O <=> Poly[(R)-3-hydroxybutanoate]x + (R)-3-((R)-3-Hydroxybutanoyloxy)butanoate (R05118, EC 3.1.1.75). Catalysed by poly(3-hydroxybutyrate) depolymerase: H8F01_05955.
* (R)-3-((R)-3-Hydroxybutanoyloxy)butanoate <=> (R)-3-Hydroxybutanoate. (R)-3-((R)-3-Hydroxybutanoyloxy)butanoate + H2O <=> 2 (R)-3-Hydroxybutanoate (R00048, EC 3.1.1.22). Catalysed by hydroxybutyrate-dimer hydrolase: H8F01_02275.
* Crotonoyl-CoA <=> Butanoyl-CoA. Butanoyl-CoA + NAD+ <=> Crotonoyl-CoA + NADH + H+ (R01171, EC 1.3.1.44). Catalysed by enoyl-[acyl-carrier protein] reductase / trans-2-enoyl-CoA reductase (NAD+): H8F01_18860.
* 3-Oxopropanoate <=> beta-Alanine. beta-Alanine + 2-Oxoglutarate <=> 3-Oxopropanoate + L-Glutamate (R00908, EC 2.6.1.19). Catalysed by 4-aminobutyrate aminotransferase / (S)-3-amino-2-methylpropionate transaminase / 5-aminovalerate transaminase: H8F01_15330.
* Propanoyl-CoA <=> Propanoyl phosphate. Propanoyl-CoA + Orthophosphate <=> Propanoyl phosphate + CoA (R00921, EC 2.3.1.8). Catalysed by phosphate acetyltransferase: H8F01_02885.
* Propanoyl-CoA <=> 2-Methylacetoacetyl-CoA. Propanoyl-CoA + Acetyl-CoA <=> CoA + 2-Methylacetoacetyl-CoA (R00927, EC 2.3.1.16). Catalysed by acetyl-CoA acyltransferase: H8F01_19045.
* Propanoyl-CoA <=> Enzyme N6-(S-propyldihydrolipoyl)lysine. Propanoyl-CoA + Enzyme N6-(dihydrolipoyl)lysine <=> CoA + Enzyme N6-(S-propyldihydrolipoyl)lysine (R10998, EC 2.3.1.168). Catalysed by 2-oxoisovalerate dehydrogenase E2 component (dihydrolipoyl transacylase): H8F01_06525.
* L-Glutamate <=> L-Glutamine. L-Glutamine + H2O <=> L-Glutamate + Ammonia (R00256, EC 3.5.1.2, 6.3.5.5). Catalysed by glutaminase: glsA (H8F01_19875); carbamoyl-phosphate synthase large subunit: carB; carbamoyl-phosphate synthase small subunit: carA.
* 2-Oxoglutaramate <=> 2-Oxoglutarate. 2-Oxoglutaramate + H2O <=> 2-Oxoglutarate + Ammonia (R00269, EC 3.5.1.3). Catalysed by omega-amidase: H8F01_18420.
* L-Glutamate <=> D-Glutamate (R00260, EC 5.1.1.3). Catalysed by glutamate racemase: H8F01_16740.
* 2-Oxoglutarate <=> L-Glutamate. 2 L-Glutamate + NADP+ <=> L-Glutamine + 2-Oxoglutarate + NADPH + H+ (R00114, EC 1.4.1.13). Catalysed by glutamate synthase (NADPH) large chain: gltB; glutamate synthase (NADPH) small chain: H8F01_07940.
* L-Glutamate <=> (S)-1-Pyrroline-5-carboxylate. (S)-1-Pyrroline-5-carboxylate + NAD+ + 2 H2O <=> L-Glutamate + NADH + H+ (R00707, EC 1.2.1.88). Catalysed by RHH-type transcriptional regulator, proline utilization regulon repressor / proline dehydrogenase / delta 1-pyrroline-5-carboxylate dehydrogenase: putA.
* 2-Oxoglutarate <=> L-Glutamate. L-Glutamate + NAD+ + H2O <=> 2-Oxoglutarate + Ammonia + NADH + H+ (R00243, EC 1.4.1.2). Catalysed by glutamate dehydrogenase: H8F01_16880.
* Glyoxylate <=> Glycolate. Glycolate + NADP+ <=> Glyoxylate + NADPH + H+ (R00465, EC 1.1.1.79). Catalysed by glyoxylate/hydroxypyruvate/2-ketogluconate reductase: H8F01_01715.
* (4R)-4-Hydroxy-2-oxoglutarate <=> L-erythro-4-Hydroxyglutamate. L-erythro-4-Hydroxyglutamate + 2-Oxoglutarate <=> (4R)-4-Hydroxy-2-oxoglutarate + L-Glutamate (R05052, EC 2.6.1.1). Catalysed by aspartate aminotransferase: H8F01_02255.
* L-erythro-4-Hydroxyglutamate <=> L-1-Pyrroline-3-hydroxy-5-carboxylate. L-1-Pyrroline-3-hydroxy-5-carboxylate + NAD+ + 2 H2O <=> L-erythro-4-Hydroxyglutamate + NADH + H+ (R04444, EC 1.2.1.88). Catalysed by RHH-type transcriptional regulator, proline utilization regulon repressor / proline dehydrogenase / delta 1-pyrroline-5-carboxylate dehydrogenase: putA.
* L-erythro-4-Hydroxyglutamate <=> L-1-Pyrroline-3-hydroxy-5-carboxylate. L-1-Pyrroline-3-hydroxy-5-carboxylate + NADP+ + 2 H2O <=> L-erythro-4-Hydroxyglutamate + NADPH + H+ (R04445, EC 1.2.1.88). Catalysed by RHH-type transcriptional regulator, proline utilization regulon repressor / proline dehydrogenase / delta 1-pyrroline-5-carboxylate dehydrogenase: putA.
* L-erythro-4-Hydroxyglutamate <=> L-4-Hydroxyglutamate semialdehyde. L-erythro-4-Hydroxyglutamate + NADH + H+ <=> L-4-Hydroxyglutamate semialdehyde + NAD+ + H2O (R05051, EC 1.2.1.88). Catalysed by RHH-type transcriptional regulator, proline utilization regulon repressor / proline dehydrogenase / delta 1-pyrroline-5-carboxylate dehydrogenase: putA.
* Glyoxylate <=> Glycolate. Glycolate + Acceptor <=> Glyoxylate + Reduced acceptor (R00476, EC 1.1.99.14). Catalysed by glycolate dehydrogenase iron-sulfur subunit: H8F01_12520.
* Hydroxypyruvate <=> 2-Hydroxy-3-oxopropanoate (R01394, EC 5.3.1.22). Catalysed by hydroxypyruvate isomerase: H8F01_20935.
* Glycine <=> L-2-Amino-3-oxobutanoic acid. Acetyl-CoA + Glycine <=> CoA + L-2-Amino-3-oxobutanoic acid (R00371, EC 2.3.1.29). Catalysed by glycine C-acetyltransferase: kbl (H8F01_02150).
* Glycine <=> L-Threonine. L-Threonine <=> Glycine + Acetaldehyde (R00751, EC 4.1.2.48). Catalysed by threonine aldolase: ltaE (H8F01_05960).
* L-Threonine <=> L-2-Amino-3-oxobutanoic acid. L-Threonine + NAD+ <=> L-2-Amino-3-oxobutanoic acid + NADH + H+ (R01465, EC 1.1.1.103). Catalysed by threonine 3-dehydrogenase: tdh (H8F01_02140).
* Acetate <=> Acetyl adenylate. ATP + Acetate <=> Diphosphate + Acetyl adenylate (R00316, EC 6.2.1.1). Catalysed by acetyl-CoA synthetase: acs.
* Acetyl adenylate <=> Acetyl-CoA. Acetyl adenylate + CoA <=> AMP + Acetyl-CoA (R00236, EC 6.2.1.1). Catalysed by acetyl-CoA synthetase: acs.
* Acetaldehyde <=> Acetate. Acetaldehyde + NAD+ + H2O <=> Acetate + NADH + H+ (R00710, EC 1.2.1.3). Catalysed by aldehyde dehydrogenase (NAD+): H8F01_02015.
* Acetyl phosphate <=> Acetate. Acetyl phosphate + H2O <=> Acetate + Orthophosphate (R00317, EC 3.6.1.7). Catalysed by acylphosphatase: H8F01_05055.
* Pyruvate <=> Acetyl-CoA. Pyruvate + CoA + NAD+ <=> Acetyl-CoA + CO2 + NADH + H+ (R00209, EC 1.2.1.104). Catalysed by pyruvate dehydrogenase E1 component: aceE (H8F01_12155), aceE (H8F01_20130); dihydrolipoyl dehydrogenase: lpdA; pyruvate dehydrogenase E2 component (dihydrolipoyllysine-residue acetyltransferase): aceF (H8F01_12280).
* Pyruvate <=> Acetyl-CoA. Acetyl-CoA + Formate <=> CoA + Pyruvate (R00212, EC 2.3.1.54). Catalysed by formate C-acetyltransferase: pflB (H8F01_02905).
* Pyruvate <=> L-Cysteine. L-Cysteine + H2O <=> Hydrogen sulfide + Pyruvate + Ammonia (R00782, EC 4.4.1.1, 4.4.1.28). Catalysed by cystathionine gamma-lyase: H8F01_06350; L-cysteine desulfidase: H8F01_01090.
* L-Cystine <=> Thiocysteine. L-Cystine + H2O <=> Pyruvate + Ammonia + Thiocysteine (R02408, EC 4.4.1.1). Catalysed by cystathionine gamma-lyase: H8F01_06350.
* L-Cysteate <=> 3-Sulfopyruvate. L-Cysteate + 2-Oxoglutarate <=> 3-Sulfopyruvate + L-Glutamate (R02433, EC 2.6.1.1). Catalysed by aspartate aminotransferase: H8F01_02255.
* D-Alanine <=> D-Alanyl-D-alanine. ATP + 2 D-Alanine <=> ADP + Orthophosphate + D-Alanyl-D-alanine (R01150, EC 6.3.2.4). Catalysed by D-alanine-D-alanine ligase: H8F01_13145.
* Pyruvate <=> Mercaptopyruvate. Mercaptopyruvate + Thioredoxin <=> Hydrogen sulfide + Pyruvate + Thioredoxin disulfide (R03105, EC 2.8.1.2). Catalysed by thiosulfate/3-mercaptopyruvate sulfurtransferase: H8F01_03810.
* L-Cysteine <=> D-Cysteine (R00903, EC 5.1.1.10). Catalysed by amino-acid racemase: H8F01_15440.
* Pyruvate <=> Acetate. Pyruvate + Ubiquinone + H2O <=> Acetate + Ubiquinol + CO2 (R03145, EC 1.2.5.1). Catalysed by pyruvate dehydrogenase (quinone): poxB (H8F01_02450), poxB (H8F01_20715).
* 3-Sulfinylpyruvate <=> 3-Sulfino-L-alanine. 3-Sulfino-L-alanine + 2-Oxoglutarate <=> 3-Sulfinylpyruvate + L-Glutamate (R02619, EC 2.6.1.1). Catalysed by aspartate aminotransferase: H8F01_02255.
* L-Cysteine + [Enzyme]-cysteine <=> [Enzyme]-S-sulfanylcysteine. [Enzyme]-cysteine + L-Cysteine <=> [Enzyme]-S-sulfanylcysteine + L-Alanine (R07460, EC 2.8.1.7). Catalysed by cysteine desulfurase: H8F01_01330.
* Mercaptopyruvate <=> L-Cysteine. L-Cysteine + 2-Oxoglutarate <=> Mercaptopyruvate + Glutamate (R00896, EC 2.6.1.1). Catalysed by aspartate aminotransferase: H8F01_02255.
* Phosphoenolpyruvate <=> Pyruvate. Nucleoside triphosphate + Pyruvate <=> NDP + Phosphoenolpyruvate (R02320, EC 2.7.1.40). Catalysed by pyruvate kinase: pyk.
* Glycine + Glyoxylate <=> D-erythro-3-Hydroxyaspartate. D-erythro-3-Hydroxyaspartate <=> Glycine + Glyoxylate (R09718, EC 4.1.3.41). Catalysed by 3-hydroxy-D-aspartate aldolase: H8F01_09325.
* 2-Oxoglutarate <=> Succinyl-CoA. 2-Oxoglutarate + CoA + NAD+ <=> Succinyl-CoA + CO2 + NADH + H+ (R08549, EC 1.2.1.105). Catalysed by 2-oxoglutarate dehydrogenase E1 component: H8F01_17755; dihydrolipoyl dehydrogenase: lpdA; 2-oxoglutarate dehydrogenase E2 component (dihydrolipoamide succinyltransferase): odhB.
* D-Glutamate <=> D-Glutamine. D-Glutamine + H2O <=> D-Glutamate + Ammonia (R01579, EC 3.5.1.2). Catalysed by glutaminase: glsA.
* L-Glutamine <=> D-Glutamine (R00579, EC 5.1.1.10). Catalysed by amino-acid racemase: H8F01_15440.
* 5'-Methylthioadenosine <=> 5'-S-Methyl-5'-thioinosine. 5'-Methylthioadenosine + H2O <=> 5'-S-Methyl-5'-thioinosine + Ammonia (R09660, EC 3.5.4.31). Catalysed by 5-methylthioadenosine/S-adenosylhomocysteine deaminase: H8F01_15940.
* 5'-S-Methyl-5'-thioinosine <=> S-Methyl-5-thio-D-ribose 1-phosphate. 5'-S-Methyl-5'-thioinosine + Orthophosphate <=> Hypoxanthine + S-Methyl-5-thio-D-ribose 1-phosphate (R09668, EC 2.4.2.44). Catalysed by 5'-methylthioinosine phosphorylase: H8F01_21475.
* 2-Methylpropanoyl-CoA <=> 2-Methylprop-2-enoyl-CoA. 2-Methylpropanoyl-CoA + Acceptor <=> 2-Methylprop-2-enoyl-CoA + Reduced acceptor (R02661, EC 1.3.8.7). Catalysed by acyl-CoA dehydrogenase: H8F01_13910.
* 2-Methylprop-2-enoyl-CoA <=> (S)-3-Hydroxyisobutyryl-CoA. 2-Methylprop-2-enoyl-CoA + H2O <=> (S)-3-Hydroxyisobutyryl-CoA (R04224, EC 4.2.1.17). Catalysed by 3-hydroxyacyl-CoA dehydrogenase / enoyl-CoA hydratase / 3-hydroxybutyryl-CoA epimerase: H8F01_21575.
* (S)-3-Hydroxyisobutyrate <=> (S)-Methylmalonate semialdehyde. (S)-3-Hydroxyisobutyrate + NAD+ <=> (S)-Methylmalonate semialdehyde + NADH + H+ (R05066, EC 1.1.1.31). Catalysed by 3-hydroxyisobutyrate dehydrogenase: H8F01_10535.
* (S)-Methylmalonate semialdehyde <=> Methylmalonate. (S)-Methylmalonate semialdehyde + NAD+ + H2O <=> Methylmalonate + NADH + H+ (R03869, EC 1.2.1.3). Catalysed by aldehyde dehydrogenase (NAD+): H8F01_02015.
* (S)-Methylmalonate semialdehyde <=> L-3-Aminoisobutanoate. L-3-Aminoisobutanoate + 2-Oxoglutarate <=> (S)-Methylmalonate semialdehyde + L-Glutamate (R04188, EC 2.6.1.22). Catalysed by 4-aminobutyrate aminotransferase / (S)-3-amino-2-methylpropionate transaminase / 5-aminovalerate transaminase: H8F01_15330.
* 2-Methylpropanoyl-CoA <=> [Dihydrolipoyllysine-residue (2-methylpropanoyl)transferase] S-(2-methylpropanoyl)dihydrolipoyllysine. 2-Methylpropanoyl-CoA + Enzyme N6-(dihydrolipoyl)lysine <=> CoA + [Dihydrolipoyllysine-residue (2-methylpropanoyl)transferase] S-(2-methylpropanoyl)dihydrolipoyllysine (R02662, EC 2.3.1.168). Catalysed by 2-oxoisovalerate dehydrogenase E2 component (dihydrolipoyl transacylase): H8F01_06525.
* (9Z,12Z,15Z)-Octadecatrienoic acid <=> Phosphatidylcholine. Phosphatidylcholine + H2O <=> 1-Acyl-sn-glycero-3-phosphocholine + (9Z,12Z,15Z)-Octadecatrienoic acid (R07859, EC 3.1.1.4). Catalysed by phospholipase A1/A2: H8F01_04200.
* (9Z,12Z,15Z)-Octadecatrienoic acid <=> Phosphatidylcholine. Phosphatidylcholine + H2O <=> 2-Acyl-sn-glycero-3-phosphocholine + (9Z,12Z,15Z)-Octadecatrienoic acid (R07860, EC 3.1.1.32). Catalysed by phospholipase A1/A2: H8F01_04200.
* D-Phenylalanine <=> Phenylpyruvate. D-Phenylalanine + H2O + Quinone <=> Phenylpyruvate + Ammonia + Hydroquinone (R01374, EC 1.4.5.1). Catalysed by D-amino-acid dehydrogenase: H8F01_15780.
* Phenylpyruvate <=> 2-Hydroxyphenylacetate. Phenylpyruvate + Oxygen <=> 2-Hydroxyphenylacetate + CO2 (R01372, EC 1.13.11.27). Catalysed by 4-hydroxyphenylpyruvate dioxygenase: hppD.
* 2-Phenylacetamide <=> Phenylacetic acid. 2-Phenylacetamide + H2O <=> Phenylacetic acid + Ammonia (R02540, EC 3.5.1.4). Catalysed by amidase: H8F01_20705.
* 3-Fumarylpyruvate <=> Fumarate + Pyruvate. 3-Fumarylpyruvate + H2O <=> Fumarate + Pyruvate (R01085, EC 3.7.1.20). Catalysed by fumarylpyruvate hydrolase: H8F01_12815.
* L-Phenylalanine <=> 2-Phenylacetamide. L-Phenylalanine + Oxygen <=> 2-Phenylacetamide + CO2 (R00698, EC 1.11.1.21). Catalysed by catalase-peroxidase: katG (H8F01_03400).
* L-Phenylalanine <=> L-Tyrosine. Tetrahydrobiopterin + L-Phenylalanine + Oxygen <=> Dihydrobiopterin + L-Tyrosine + H2O (R01795, EC 1.14.16.1). Catalysed by phenylalanine-4-hydroxylase: H8F01_10165.
* Mandelonitrile <=> Prunasin. Prunasin + H2O <=> Mandelonitrile + D-Glucose (R02558, EC 3.2.1.21). Catalysed by beta-glucosidase: H8F01_11325, H8F01_11530, H8F01_19730, H8F01_20810; beta-glucosidase: H8F01_10960.
* Prunasin <=> Amygdalin. Prunasin + D-Glucose <=> Amygdalin + H2O (R02985, EC 3.2.1.21). Catalysed by beta-glucosidase: H8F01_11325, H8F01_11530, H8F01_19730, H8F01_20810; beta-glucosidase: H8F01_10960.
* Quercetin <=> Isoquercitrin. Isoquercitrin + H2O <=> Quercetin + beta-D-Glucose (R13065, EC 3.2.1.21). Catalysed by beta-glucosidase: H8F01_11325, H8F01_11530, H8F01_19730, H8F01_20810; beta-glucosidase: H8F01_10960.
* 4-Coumaryl alcohol <=> p-Hydroxyphenyl lignin (R04007, EC 1.11.1.21). Catalysed by catalase-peroxidase: katG.
* Coniferyl alcohol <=> Guaiacyl lignin (R02596, EC 1.11.1.21). Catalysed by catalase-peroxidase: katG.
* Sinapyl alcohol <=> Syringyl lignin (R03919, EC 1.11.1.21). Catalysed by catalase-peroxidase: katG.
* Itaconate <=> Itaconyl-CoA. ATP + Itaconate + CoA <=> ADP + Orthophosphate + Itaconyl-CoA (R02404, EC 6.2.1.5). Catalysed by succinyl-CoA synthetase alpha subunit: sucD; succinyl-CoA synthetase beta subunit: sucC.
* 2-Aminomuconate <=> gamma-Oxalocrotonate. 2-Aminomuconate + H2O <=> gamma-Oxalocrotonate + Ammonia (R03887, EC 3.5.99.5). Catalysed by 2-aminomuconate deaminase: H8F01_15800.
* D-Fructose 6-phosphate <=> D-Fructose 1,6-bisphosphate. Diphosphate + D-Fructose 6-phosphate <=> Orthophosphate + D-Fructose 1,6-bisphosphate (R00764, EC 2.7.1.90). Catalysed by ATP-dependent phosphofructokinase / diphosphate-dependent phosphofructokinase: H8F01_07375.
* GTP <=> GMP. GTP + H2O <=> GMP + Diphosphate (R00426, EC 3.6.1.9). Catalysed by nucleoside triphosphate diphosphatase: mazG.
* GTP <=> Guanosine 3'-diphosphate 5'-triphosphate. ATP + GTP <=> AMP + Guanosine 3'-diphosphate 5'-triphosphate (R00429, EC 2.7.6.5). Catalysed by GTP pyrophosphokinase: H8F01_14110; GTP diphosphokinase / guanosine-3',5'-bis(diphosphate) 3'-diphosphatase: H8F01_12685.
* Guanosine 3'-diphosphate 5'-triphosphate <=> Guanosine 3',5'-bis(diphosphate). Guanosine 3'-diphosphate 5'-triphosphate + H2O <=> Guanosine 3',5'-bis(diphosphate) + Orthophosphate (R03409, EC 3.6.1.11, 3.6.1.40). Catalysed by exopolyphosphatase / guanosine-5'-triphosphate,3'-diphosphate pyrophosphatase: H8F01_03985.
* Guanosine 3',5'-bis(diphosphate) <=> GDP. Guanosine 3',5'-bis(diphosphate) + H2O <=> GDP + Diphosphate (R00336, EC 3.1.7.2). Catalysed by GTP diphosphokinase / guanosine-3',5'-bis(diphosphate) 3'-diphosphatase: H8F01_12685.
* GDP <=> GTP. GTP + Pyruvate <=> GDP + Phosphoenolpyruvate (R00430, EC 2.7.1.40). Catalysed by pyruvate kinase: pyk.
* Guanine <=> GMP. GMP + Diphosphate <=> Guanine + 5-Phospho-alpha-D-ribose 1-diphosphate (R01229, EC 2.4.2.8). Catalysed by hypoxanthine phosphoribosyltransferase: H8F01_21485.
* Xanthine <=> Xanthosine 5'-phosphate. Xanthosine 5'-phosphate + Diphosphate <=> Xanthine + 5-Phospho-alpha-D-ribose 1-diphosphate (R02142, EC 2.4.2.8). Catalysed by hypoxanthine phosphoribosyltransferase: H8F01_21485.
* Xanthosine 5'-phosphate <=> Xanthosine. Xanthosine 5'-phosphate + H2O <=> Xanthosine + Orthophosphate (R02719, EC 3.1.3.5). Catalysed by 5'-nucleotidase: H8F01_16895; 5'/3'-nucleotidase: surE.
* dGTP <=> dGMP. dGTP + H2O <=> dGMP + Diphosphate (R01855, EC 3.6.1.-). Catalysed by XTP/dITP diphosphohydrolase: rdgB (H8F01_12630).
* Deoxyguanosine <=> dGMP. dGMP + H2O <=> Deoxyguanosine + Orthophosphate (R01968, EC 3.1.3.5). Catalysed by 5'-nucleotidase: H8F01_16895; 5'/3'-nucleotidase: surE.
* Dihydrofolate <=> Folate. Dihydrofolate + NAD+ <=> Folate + NADH + H+ (R02235, EC 1.5.1.3). Catalysed by dihydrofolate reductase: H8F01_00465, H8F01_14755.
* Folate <=> Tetrahydrofolate. Tetrahydrofolate + 2 NAD+ <=> Folate + 2 NADH + 2 H+ (R00937, EC 1.5.1.3). Catalysed by dihydrofolate reductase: H8F01_00465, H8F01_14755.
* Tetrahydrofolate <=> 10-Formyltetrahydrofolate. 10-Formyltetrahydrofolate + H2O <=> Formate + Tetrahydrofolate (R00944, EC 3.5.1.10). Catalysed by formyltetrahydrofolate deformylase: purU (H8F01_15890).
* Folinic acid <=> 5,10-Methenyltetrahydrofolate. ATP + Folinic acid + H+ <=> ADP + Orthophosphate + 5,10-Methenyltetrahydrofolate (R02301, EC 6.3.3.2). Catalysed by 5-formyltetrahydrofolate cyclo-ligase: H8F01_12560.
* Tetrahydrofolate <=> 10-Formyltetrahydrofolate. L-Methionyl-tRNA + 10-Formyltetrahydrofolate <=> Tetrahydrofolate + N-Formylmethionyl-tRNA (R03940, EC 2.1.2.9). Catalysed by methionyl-tRNA formyltransferase: H8F01_09485.
* Tetrahydrofolate <=> 5,10-Methenyltetrahydrofolate. 5'-Phosphoribosylglycinamide + 5,10-Methenyltetrahydrofolate + H2O <=> 5'-Phosphoribosyl-N-formylglycinamide + Tetrahydrofolate (R04326, EC 2.1.2.2). Catalysed by phosphoribosylglycinamide formyltransferase 1: H8F01_14290.
* Folate <=> Tetrahydrofolate. Tetrahydrofolate + 2 NADP+ <=> Folate + 2 NADPH + 2 H+ (R00940, EC 1.5.1.3). Catalysed by dihydrofolate reductase: H8F01_00465, H8F01_14755.
* Dihydrofolate <=> Folate. Dihydrofolate + NADP+ <=> Folate + NADPH + H+ (R02236, EC 1.5.1.3). Catalysed by dihydrofolate reductase: H8F01_00465, H8F01_14755.
* Thiosulfate <=> Sulfite. Thiosulfate + Cyanide ion <=> Sulfite + Thiocyanate (R01931, EC 2.8.1.1). Catalysed by thiosulfate/3-mercaptopyruvate sulfurtransferase: H8F01_03810.
* P1,P4-Bis(5'-adenosyl)tetraphosphate <=> ADP. P1,P4-Bis(5'-adenosyl)tetraphosphate + H2O <=> 2 ADP (R00125, EC 3.6.1.41). Catalysed by bis(5'-nucleosyl)-tetraphosphatase (symmetrical): H8F01_13185.
* AMP <=> Adenine. AMP + H2O <=> Adenine + D-Ribose 5-phosphate (R00182, EC 3.2.2.4). Catalysed by AMP nucleosidase: H8F01_06885; pyrimidine/purine-5'-nucleotide nucleosidase: H8F01_14990.
* AMP <=> Adenosine. ATP + Adenosine <=> ADP + AMP (R00185, EC 2.7.1.20). Catalysed by adenosine kinase: H8F01_07260.
* Adenosine <=> Adenine. Adenosine + Orthophosphate <=> Adenine + alpha-D-Ribose 1-phosphate (R01561, EC 2.4.2.1). Catalysed by purine-nucleoside/S-methyl-5'-thioadenosine phosphorylase / adenosine deaminase: pgeF.
* AMP <=> Adenine. AMP + Diphosphate <=> Adenine + 5-Phospho-alpha-D-ribose 1-diphosphate (R00190, EC 2.4.2.7). Catalysed by adenine phosphoribosyltransferase: H8F01_13850.
* ATP <=> AMP. ATP + H2O <=> AMP + Diphosphate (R00087, EC 3.6.1.9). Catalysed by nucleoside triphosphate diphosphatase: mazG.
* dATP <=> dADP. dATP + Pyruvate <=> dADP + Phosphoenolpyruvate (R01138, EC 2.7.1.40). Catalysed by pyruvate kinase: pyk.
* dADP <=> dAMP. ATP + dAMP <=> ADP + dADP (R01547, EC 2.7.4.3). Catalysed by adenylate kinase: H8F01_07365.
* dAMP <=> Deoxyadenosine. dAMP + H2O <=> Deoxyadenosine + Orthophosphate (R02088, EC 3.1.3.5). Catalysed by 5'-nucleotidase: H8F01_16895; 5'/3'-nucleotidase: surE.
* L-Methionine <=> L-Methionine S-oxide. L-Methionine + Thioredoxin disulfide + H2O <=> L-Methionine S-oxide + Thioredoxin (R02025, EC 1.8.4.14). Catalysed by L-methionine (R)-S-oxide reductase: H8F01_12050.
* Cob(I)yrinate a,c diamide <=> Adenosyl cobyrinate a,c diamide. Cob(I)yrinate a,c diamide + ATP <=> Adenosyl cobyrinate a,c diamide + Triphosphate (R05220, EC 2.5.1.17). Catalysed by cob(I)alamin adenosyltransferase: H8F01_13220; cob(I)alamin adenosyltransferase: cobO.
* 1-(5'-Phosphoribosyl)-5-amino-4-imidazolecarboxamide <=> 5-Amino-4-imidazolecarboxyamide. 1-(5'-Phosphoribosyl)-5-amino-4-imidazolecarboxamide + Diphosphate <=> 5-Amino-4-imidazolecarboxyamide + 5-Phospho-alpha-D-ribose 1-diphosphate (R04378, EC 2.4.2.7). Catalysed by adenine phosphoribosyltransferase: H8F01_13850.
* IMP <=> Hypoxanthine. IMP + Diphosphate <=> Hypoxanthine + 5-Phospho-alpha-D-ribose 1-diphosphate (R01132, EC 2.4.2.8). Catalysed by hypoxanthine phosphoribosyltransferase: H8F01_21485.
* Dimethylallyl diphosphate <=> tRNA containing 6-isopentenyladenosine. Dimethylallyl diphosphate + tRNA adenine <=> Diphosphate + tRNA containing 6-isopentenyladenosine (R01122, EC 2.5.1.75). Catalysed by tRNA dimethylallyltransferase: miaA (H8F01_02120).
* 3-Methyl-2-oxobutanoic acid <=> L-Valine. L-Valine + Pyruvate <=> 3-Methyl-2-oxobutanoic acid + L-Alanine (R01215, EC 2.6.1.66). Catalysed by alanine-synthesizing transaminase: H8F01_12130.
* 3-Methyl-2-oxobutanoic acid <=> L-Valine. L-Valine + H2O + NAD+ <=> 3-Methyl-2-oxobutanoic acid + Ammonia + NADH + H+ (R01434, EC 1.4.1.9). Catalysed by leucine dehydrogenase: H8F01_16335.
* 3-Methyl-2-oxobutanoic acid <=> [Dihydrolipoyllysine-residue (2-methylpropanoyl)transferase] S-(2-methylpropanoyl)dihydrolipoyllysine. 3-Methyl-2-oxobutanoic acid + Enzyme N6-(lipoyl)lysine <=> [Dihydrolipoyllysine-residue (2-methylpropanoyl)transferase] S-(2-methylpropanoyl)dihydrolipoyllysine + CO2 (R01701, EC 1.2.4.4). Catalysed by 2-oxoisovalerate dehydrogenase E1 component subunit alpha: pdhA; 2-oxoisovalerate dehydrogenase E1 component subunit beta: H8F01_06520; 2-oxoisovalerate dehydrogenase E1 component: H8F01_16950.
* 2-Oxobutanoate <=> Propanoyl-CoA. 2-Oxobutanoate + CoA <=> Propanoyl-CoA + Formate (R06987, EC 2.3.1.54). Catalysed by formate C-acetyltransferase: pflB.
* 2-Oxobutanoate <=> 2-(alpha-Hydroxypropyl)thiamine diphosphate. 2-Oxobutanoate + Thiamin diphosphate <=> 2-(alpha-Hydroxypropyl)thiamine diphosphate + CO2 (R10996, EC 1.2.4.4). Catalysed by 2-oxoisovalerate dehydrogenase E1 component subunit alpha: pdhA; 2-oxoisovalerate dehydrogenase E1 component subunit beta: H8F01_06520; 2-oxoisovalerate dehydrogenase E1 component: H8F01_16950.
* 2-(alpha-Hydroxypropyl)thiamine diphosphate <=> Enzyme N6-(S-propyldihydrolipoyl)lysine. 2-(alpha-Hydroxypropyl)thiamine diphosphate + Enzyme N6-(lipoyl)lysine <=> Enzyme N6-(S-propyldihydrolipoyl)lysine + Thiamin diphosphate (R10997, EC 1.2.4.4). Catalysed by 2-oxoisovalerate dehydrogenase E1 component subunit alpha: pdhA; 2-oxoisovalerate dehydrogenase E1 component subunit beta: H8F01_06520; 2-oxoisovalerate dehydrogenase E1 component: H8F01_16950.
* (S)-3-Methyl-2-oxopentanoic acid <=> L-Isoleucine. L-Isoleucine + NAD+ + H2O <=> (S)-3-Methyl-2-oxopentanoic acid + Ammonia + NADH + H+ (R02196, EC 1.4.1.9). Catalysed by leucine dehydrogenase: H8F01_16335.
* (S)-3-Methyl-2-oxopentanoic acid <=> [Dihydrolipoyllysine-residue (2-methylpropanoyl)transferase] S-(2-methylbutanoyl)dihydrolipoyllysine. (S)-3-Methyl-2-oxopentanoic acid + Enzyme N6-(lipoyl)lysine <=> [Dihydrolipoyllysine-residue (2-methylpropanoyl)transferase] S-(2-methylbutanoyl)dihydrolipoyllysine + CO2 (R04225, EC 1.2.4.4). Catalysed by 2-oxoisovalerate dehydrogenase E1 component subunit alpha: pdhA; 2-oxoisovalerate dehydrogenase E1 component subunit beta: H8F01_06520; 2-oxoisovalerate dehydrogenase E1 component: H8F01_16950.
* (S)-2-Methylbutanoyl-CoA <=> [Dihydrolipoyllysine-residue (2-methylpropanoyl)transferase] S-(2-methylbutanoyl)dihydrolipoyllysine. (S)-2-Methylbutanoyl-CoA + Enzyme N6-(dihydrolipoyl)lysine <=> CoA + [Dihydrolipoyllysine-residue (2-methylpropanoyl)transferase] S-(2-methylbutanoyl)dihydrolipoyllysine (R03174, EC 2.3.1.168). Catalysed by 2-oxoisovalerate dehydrogenase E2 component (dihydrolipoyl transacylase): H8F01_06525.
* alpha-D-Glucose <=> D-Fructose (R00878, EC 5.3.1.5). Catalysed by xylose isomerase: xylA (H8F01_20790).
* D-Fructose <=> D-Fructose 6-phosphate. ATP + D-Fructose <=> ADP + D-Fructose 6-phosphate (R00760, EC 2.7.1.4). Catalysed by fructokinase: H8F01_13500.
* D-Fructose 1-phosphate <=> Glycerone phosphate. D-Fructose 1-phosphate <=> Glycerone phosphate + D-Glyceraldehyde (R02568, EC 4.1.2.13). Catalysed by fructose-bisphosphate aldolase, class I: H8F01_06430; fructose-bisphosphate aldolase, class I: H8F01_16260.
* D-Mannose <=> D-Mannose 6-phosphate. Protein N(pi)-phospho-L-histidine + D-Mannose <=> Protein histidine + D-Mannose 6-phosphate (R02630, EC 2.7.1.191). Catalysed by mannose PTS system EIIA component: H8F01_14220.
* alpha-D-Glucose <=> beta-D-Glucose (R01602, EC 5.1.3.3). Catalysed by aldose 1-epimerase: H8F01_10750, H8F01_11465, H8F01_19650.
* beta-D-Glucose <=> beta-D-Glucose 6-phosphate. ATP + beta-D-Glucose <=> ADP + beta-D-Glucose 6-phosphate (R01600, EC 2.7.1.2). Catalysed by glucokinase: H8F01_03190, glk, H8F01_19705.
* CTP <=> CMP. CTP + H2O <=> CMP + Diphosphate (R00515, EC 3.6.1.9, 3.6.1.-). Catalysed by nucleoside triphosphate diphosphatase: mazG; nucleoside triphosphate pyrophosphatase: maf (H8F01_15660).
* CMP <=> Cytosine. CMP + H2O <=> Cytosine + D-Ribose 5-phosphate (R00510, EC 3.2.2.10). Catalysed by pyrimidine/purine-5'-nucleotide nucleosidase: H8F01_14990.
* CMP <=> Cytidine. CMP + H2O <=> Cytidine + Orthophosphate (R00511, EC 3.1.3.5). Catalysed by 5'-nucleotidase: H8F01_16895; 5'/3'-nucleotidase: surE.
* Cytidine <=> Uridine. Cytidine + H2O <=> Uridine + Ammonia (R01878, EC 3.5.4.5). Catalysed by cytidine deaminase: H8F01_05180.
* CDP <=> CMP. ATP + CMP <=> ADP + CDP (R00512, EC 2.7.4.25). Catalysed by CMP/dCMP kinase: H8F01_18080.
* dCTP <=> dUTP. dCTP + H2O <=> dUTP + Ammonia (R02325, EC 3.5.4.13). Catalysed by dCTP deaminase: H8F01_01805.
* dUDP <=> dUMP. ATP + dUMP <=> ADP + dUDP (R02098, EC 2.7.4.9). Catalysed by dTMP kinase: H8F01_17545.
* L-Serine <=> D-Serine (R00589, EC 5.1.1.10). Catalysed by amino-acid racemase: H8F01_15440.
* L-Serine <=> Dehydroalanine. L-Serine <=> Dehydroalanine + H2O (R00590, EC 4.3.1.17). Catalysed by L-serine dehydratase: H8F01_06020.
* L-Serine <=> L-Cysteine. L-Serine + Hydrogen sulfide <=> L-Cysteine + H2O (R00891, EC 4.2.1.22). Catalysed by cystathionine beta-synthase: H8F01_06365.
* L-Serine <=> 5,10-Methylenetetrahydromethanopterin. L-Serine + 5,6,7,8-Tetrahydromethanopterin <=> 5,10-Methylenetetrahydromethanopterin + Glycine + H2O (R09099, EC 2.1.2.1). Catalysed by glycine hydroxymethyltransferase: H8F01_05825.
* Chitin <=> N-Acetyl-D-glucosamine. Chitin + H2O <=> N-Acetyl-D-glucosamine + Chitin (R01206, EC 3.2.1.14). Catalysed by chitinase: H8F01_02075, H8F01_18290.
* N-Acetyl-D-glucosamine <=> N-Acetyl-alpha-D-glucosamine 1-phosphate. N-Acetyl-D-glucosamine + ATP <=> N-Acetyl-alpha-D-glucosamine 1-phosphate + ADP (R08968, EC 2.7.1.162, 2.7.1.-). Catalysed by N-acetylmuramate 1-kinase: H8F01_15230.
* Chitin <=> Chitobiose. Chitin + H2O <=> Chitobiose + Chitin (R02334, EC 3.2.1.14). Catalysed by chitinase: H8F01_02075, H8F01_18290.
* Chitobiose <=> N-Acetyl-D-glucosamine. Chitobiose + H2O <=> 2 N-Acetyl-D-glucosamine (R00022, EC 3.2.1.52). Catalysed by beta-N-acetylhexosaminidase: nagZ (H8F01_21490); hexosaminidase: H8F01_03195, H8F01_11080, H8F01_19725, H8F01_19755.
* Uroporphyrinogen I <=> Coproporphyrinogen I. Uroporphyrinogen I <=> Coproporphyrinogen I + 4 CO2 (R04972, EC 4.1.1.37). Catalysed by uroporphyrinogen decarboxylase: H8F01_05605.
* Heme <=> Heme O. Heme + H2O + trans,trans-Farnesyl diphosphate <=> Heme O + Diphosphate (R07411, EC 2.5.1.141). Catalysed by heme o synthase: H8F01_11870.
* Heme O <=> Heme A. Heme O + H2O + 2 Acceptor <=> Heme A + 2 Reduced acceptor (R07412, EC 1.17.99.9). Catalysed by heme a synthase: H8F01_11865.
* L-Proline <=> Hydroxyproline. L-Proline + 2-Oxoglutarate + Oxygen <=> Hydroxyproline + Succinate + CO2 (R01252, EC 1.14.11.2). Catalysed by prolyl 4-hydroxylase: H8F01_07405.
* Hydroxyproline <=> L-1-Pyrroline-3-hydroxy-5-carboxylate. Hydroxyproline + NAD+ <=> L-1-Pyrroline-3-hydroxy-5-carboxylate + NADH + H+ (R03291, EC 1.5.1.2). Catalysed by pyrroline-5-carboxylate reductase: H8F01_14470.
* Hydroxyproline <=> L-1-Pyrroline-3-hydroxy-5-carboxylate. Hydroxyproline + NADP+ <=> L-1-Pyrroline-3-hydroxy-5-carboxylate + NADPH + H+ (R03293, EC 1.5.1.2). Catalysed by pyrroline-5-carboxylate reductase: H8F01_14470.
* alpha-D-Ribose 1-phosphate <=> D-Ribose 5-phosphate (R01057, EC 5.4.2.2). Catalysed by phosphoglucomutase: H8F01_21005; phosphomannomutase / phosphoglucomutase: H8F01_06265, H8F01_10585.

Name of this pathway: Metabolic pathways - Dyella telluris
KEGG pathway dtl01100
